Pathway: Two-component system - Rickettsia typhi TH1527
KEGG pathway rtt02020
Organism: Rickettsia typhi TH1527 (Prokaryotes > Bacteria > Alphaproteobacteria > Rickettsia)
Genes are placed on KEGG's reference pathway by orthology. The organism may not use every step.
Class: Environmental Information Processing > Signal transduction

## Interactions and regulation (reference wiring, genes placed by orthology)
  Potassium cation is linked to RTTH1527_02030 [envZ] (relation type not given).
  RTTH1527_02030 [envZ] activates RTTH1527_02035 [ompR] by phosphorylation.
  Nitrogen is linked to RTTH1527_02905 [ntrY] (relation type not given).
  RTTH1527_02905 [ntrY] activates RTTH1527_02655 [ntrX] by phosphorylation.
  RTTH1527_01075 [pleC] activates pleD by phosphorylation.
  pleD is linked to 3',5'-Cyclic diGMP (relation type not given).

## Genes
  RTTH1527_02030: osmolarity sensor protein EnvZ [K07638; EC 2.7.13.3]
  RTTH1527_02035: response regulator protein OmpR [K07659]
  RTTH1527_00555: serine protease [K04771; EC 3.4.21.107]
  dnaA (RTTH1527_02840): chromosomal replication initiation protein [K02313]
  RTTH1527_02350: glutamine synthetase [K01915; EC 6.3.1.2]
  RTTH1527_02905: nitrogen regulation protein NtrY [K13598; EC 2.7.13.3]
  RTTH1527_02655: nitrogen assimilation regulatory protein NtrX [K13599]
  RTTH1527_03470: acetyl-CoA acetyltransferase [K00626; EC 2.3.1.9]
  RTTH1527_01075: histidine kinase sensor protein [K07716; EC 2.7.13.3]
  pleD (RTTH1527_01110): response regulator PleD [K02488; EC 2.7.7.65]
  RTTH1527_00285: transcriptional activator protein CzcR [K13584]
  RTTH1527_01270: Ubiquinol-cytochrome c reductase iron-sulfur subunit [K00411; EC 7.1.1.8]
  RTTH1527_01275: cytochrome b [K00412]
  RTTH1527_01280: cytochrome c1, heme protein precursor [K00413]
  RTTH1527_01190: cytochrome c [K08738]
  RTTH1527_01005: cytochrome d ubiquinol oxidase subunit I [K00425; EC 7.1.1.7]
  RTTH1527_01010: cytochrome d ubiquinol oxidase subunit II [K00426; EC 7.1.1.7]
  RTTH1527_01050: outer membrane protein tolC precursor [K12340]
  RTTH1527_01580: UDP-N-acetylglucosamine 2-epimerase [K01791; EC 5.1.3.14]
